Pathway: 2-Oxocarboxylic acid metabolism - Trichosurus vulpecula (common brushtail)
KEGG pathway tvp01210
Organism: Trichosurus vulpecula (common brushtail) (Eukaryotes > Animals > Mammals > other Metatheria)
Derived from the reference map by orthology, which does not show that the pathway is active here.
Class: Pathway map

Citrate cycle, first carbon oxidation, oxaloacetate => 2-oxoglutarate (module M00010, complete in this genome)
Step 1: Oxaloacetate + Acetyl-CoA => Citrate. Citrate + CoA <=> Acetyl-CoA + H2O + Oxaloacetate (R00351, EC 2.3.3.1). Catalysed by citrate synthase: CS (118849837).
Step 2: Citrate => Isocitrate. Citrate <=> cis-Aconitate + H2O (R01325, EC 4.2.1.3). Catalysed by aconitate hydratase: ACO1 (118830815), ACO2 (118849913). Then: Isocitrate <=> cis-Aconitate + H2O (R01900, EC 4.2.1.3). Catalysed by aconitate hydratase: ACO1, ACO2. Alternatively: Citrate <=> Isocitrate (R01324, EC 4.2.1.3). Catalysed by aconitate hydratase: ACO1, ACO2.
Step 3: Isocitrate => 2-Oxoglutarate. Isocitrate + NADP+ <=> Oxalosuccinate + NADPH + H+ (R01899, EC 1.1.1.42). Catalysed by isocitrate dehydrogenase: IDH2 (118828165), IDH1 (118845452). Then: Oxalosuccinate <=> 2-Oxoglutarate + CO2 (R00268, EC 1.1.1.42). Catalysed by isocitrate dehydrogenase: IDH2, IDH1. Alternatively: Isocitrate + NADP+ <=> 2-Oxoglutarate + CO2 + NADPH + H+ (R00267, EC 1.1.1.42). Catalysed by isocitrate dehydrogenase: IDH2, IDH1. Alternatively: Isocitrate + NAD+ <=> 2-Oxoglutarate + CO2 + NADH + H+ (R00709, EC 1.1.1.41). Catalysed by isocitrate dehydrogenase (NAD+): 118848740.

Further reactions
- 3-Methyl-2-oxobutanoic acid <=> L-Valine. L-Valine + 2-Oxoglutarate <=> 3-Methyl-2-oxobutanoic acid + L-Glutamate (R01214, EC 2.6.1.42). Catalysed by branched-chain amino acid aminotransferase: BCAT2 (118838616), BCAT1 (118851120).
- (S)-3-Methyl-2-oxopentanoic acid <=> L-Isoleucine. L-Isoleucine + 2-Oxoglutarate <=> (S)-3-Methyl-2-oxopentanoic acid + L-Glutamate (R02199, EC 2.6.1.42). Catalysed by branched-chain amino acid aminotransferase: BCAT2, BCAT1.
- L-Glutamate => N-Acetyl-L-glutamate. Acetyl-CoA + L-Glutamate <=> CoA + N-Acetyl-L-glutamate (R00259, EC 2.3.1.1). Catalysed by N-acetylglutamate synthase: NAGS (118845728).
- 2-Oxoglutarate <=> L-Glutamate. L-Alanine + 2-Oxoglutarate <=> Pyruvate + L-Glutamate (R00258, EC 2.6.1.2). Catalysed by alanine transaminase: GPT2 (118841494), 118843376, GPT (118843389).
- Links 2-Oxoglutarate + L-Phenylalanine and L-Glutamate + Phenylpyruvate. L-Phenylalanine + 2-Oxoglutarate <=> Phenylpyruvate + L-Glutamate (R00694, EC 2.6.1.1). Catalysed by aspartate aminotransferase, cytoplasmic: GOT1 (118828188), GOT1L1 (118844765); aspartate aminotransferase, mitochondrial: GOT2 (118842562), 118855390.
- Links 2-Oxoglutarate + L-Tyrosine and L-Glutamate + 3-(4-Hydroxyphenyl)pyruvate. L-Tyrosine + 2-Oxoglutarate <=> 3-(4-Hydroxyphenyl)pyruvate + L-Glutamate (R00734, EC 2.6.1.1). Catalysed by aspartate aminotransferase, cytoplasmic: GOT1, GOT1L1; aspartate aminotransferase, mitochondrial: GOT2, 118855390.
- 2-Oxoglutarate => Succinyl-CoA. 2-Oxoglutarate + CoA + NAD+ <=> Succinyl-CoA + CO2 + NADH + H+ (R08549, EC 1.2.1.105). Catalysed by 2-oxoglutarate dehydrogenase E1 component: OGDHL (118830294), OGDH (118842933); dihydrolipoyl dehydrogenase: DLD (118850597); 2-oxoglutarate dehydrogenase E2 component (dihydrolipoamide succinyltransferase): DLST (118828590).
- 2-Oxoadipate => Glutaryl-CoA. 2-Oxoadipate + CoA + NAD+ <=> Glutaryl-CoA + CO2 + NADH + H+ (R01933, EC 1.2.1.-). Catalysed by dihydrolipoyl dehydrogenase: DLD; 2-oxoglutarate dehydrogenase E2 component (dihydrolipoamide succinyltransferase): DLST; 2-oxoadipate dehydrogenase E1 component: DHTKD1 (118851996).
- 2-Oxoadipate <=> L-2-Aminoadipate. L-2-Aminoadipate + 2-Oxoglutarate <=> 2-Oxoadipate + L-Glutamate (R01939, EC 2.6.1.39). Catalysed by kynurenine/2-aminoadipate aminotransferase: AADAT (118853025).
- Pyruvate => Acetyl-CoA. Pyruvate + CoA + NAD+ <=> Acetyl-CoA + CO2 + NADH + H+ (R00209, EC 1.2.1.104). Catalysed by pyruvate dehydrogenase E1 component subunit alpha: PDHA1 (118836003), 118848718; pyruvate dehydrogenase E1 component subunit beta: PDHB (118830517), 118835304; dihydrolipoyl dehydrogenase: DLD; pyruvate dehydrogenase E2 component (dihydrolipoyllysine-residue acetyltransferase): DLAT (118837802).
- 3-Methyl-2-oxobutanoic acid => 2-Methylpropanoyl-CoA. 3-Methyl-2-oxobutanoic acid + CoA + NAD+ <=> 2-Methylpropanoyl-CoA + CO2 + NADH + H+ (R01210, EC 1.2.1.25). Catalysed by 2-oxoisovalerate dehydrogenase E1 component subunit alpha: BCKDHA (118836341); 2-oxoisovalerate dehydrogenase E1 component subunit beta: BCKDHB (118857062); dihydrolipoyl dehydrogenase: DLD; 2-oxoisovalerate dehydrogenase E2 component (dihydrolipoyl transacylase): DBT (118856881).
- 2-Oxobutanoate <=> (S)-2-Aminobutanoate. (S)-2-Aminobutanoate + 2-Oxoglutarate <=> 2-Oxobutanoate + L-Glutamate (R10991, EC 2.6.1.42). Catalysed by branched-chain amino acid aminotransferase: BCAT2, BCAT1.
- 2-Oxobutanoate <=> (S)-2-Aminobutanoate. L-Alanine + 2-Oxobutanoate <=> Pyruvate + (S)-2-Aminobutanoate (R10992, EC 2.6.1.44). Catalysed by alanine-glyoxylate transaminase / (R)-3-amino-2-methylpropionate-pyruvate transaminase: AGXT2 (118849226).
- (S)-3-Methyl-2-oxopentanoic acid => (S)-2-Methylbutanoyl-CoA. (S)-3-Methyl-2-oxopentanoic acid + CoA + NAD+ <=> (S)-2-Methylbutanoyl-CoA + CO2 + NADH + H+ (R03171, EC 1.2.1.25). Catalysed by 2-oxoisovalerate dehydrogenase E1 component subunit alpha: BCKDHA; 2-oxoisovalerate dehydrogenase E1 component subunit beta: BCKDHB; dihydrolipoyl dehydrogenase: DLD; 2-oxoisovalerate dehydrogenase E2 component (dihydrolipoyl transacylase): DBT.
- Oxaloacetate <=> L-Aspartate. L-Aspartate + 2-Oxoglutarate <=> Oxaloacetate + L-Glutamate (R00355, EC 2.6.1.1). Catalysed by aspartate aminotransferase, cytoplasmic: GOT1, GOT1L1; aspartate aminotransferase, mitochondrial: GOT2, 118855390.
- 4-Methyl-2-oxopentanoate <=> L-Leucine. L-Leucine + 2-Oxoglutarate <=> 4-Methyl-2-oxopentanoate + L-Glutamate (R01090, EC 2.6.1.42). Catalysed by branched-chain amino acid aminotransferase: BCAT2, BCAT1.
- 4-Methyl-2-oxopentanoate => 3-Methylbutanoyl-CoA. 4-Methyl-2-oxopentanoate + CoA + NAD+ <=> 3-Methylbutanoyl-CoA + CO2 + NADH + H+ (R01651, EC 1.2.1.25). Catalysed by 2-oxoisovalerate dehydrogenase E1 component subunit alpha: BCKDHA; 2-oxoisovalerate dehydrogenase E1 component subunit beta: BCKDHB; dihydrolipoyl dehydrogenase: DLD; 2-oxoisovalerate dehydrogenase E2 component (dihydrolipoyl transacylase): DBT.
- L-Alanine <=> Pyruvate. L-Alanine + Glyoxylate <=> Pyruvate + Glycine (R00369, EC 2.6.1.44). Catalysed by alanine-glyoxylate transaminase / (R)-3-amino-2-methylpropionate-pyruvate transaminase: AGXT2; alanine-glyoxylate transaminase / serine-glyoxylate transaminase / serine-pyruvate transaminase: AGXT (118845835).
- Links 2-Oxo-5-methylthiopentanoic acid and Homomethionine. 2-Oxo-5-methylthiopentanoic acid + L-Amino acid <=> Homomethionine + 2-Oxo acid (R08622, EC 2.6.1.-). Catalysed by branched-chain amino acid aminotransferase: BCAT2, BCAT1.
- Links 2-Oxo-6-methylthiohexanoic acid and Dihomomethionine. 2-Oxo-6-methylthiohexanoic acid + L-Amino acid <=> Dihomomethionine + 2-Oxo acid (R08626, EC 2.6.1.-). Catalysed by branched-chain amino acid aminotransferase: BCAT2, BCAT1.

Modules complete in this genome
- Lysine degradation, lysine => saccharopine => acetoacetyl-CoA (M00032)
- Citrate cycle, first carbon oxidation, oxaloacetate => 2-oxoglutarate (M00010)
- Citrate cycle, second carbon oxidation, 2-oxoglutarate => oxaloacetate (M00011)
- Pyruvate oxidation, pyruvate => acetyl-CoA (M00307)
